One subsystem of 378_genome (pavan-kumar-s/community_modelling), a genome-scale metabolic model of an organism or community that the file does not name: 4 reactions and 3 genes.

1. glutamine synthetase, putative, EC 6.3.1.2
   ATP + NH3 + Undecaprenyl-diphospho-N-acetylmuramoyl-(N-acetylglucosamine)-L-alanyl-D-glutamyl-L-lysyl-D-alanyl-D-alanine -> H+ + ADP + Phosphate + Undecaprenyl-diphospho-N-acetylmuramoyl-(N-acetylglucosamine)-L-alanyl-D-glutaminyl-L-lysyl-D-alanyl-D-alanine  (cytosol)
   Genes: NODE_3_243171_245360 or NODE_4_187430_185247

2. glutamine synthetase, putative, EC 6.3.1.2
   ATP + NH3 + Undecaprenyl-diphospho-N-acetylmuramoyl--N-acetylglucosamine-L-ala-D-glu-meso-2-6-diaminopimeloyl-D-ala-D-ala -> H+ + ADP + Phosphate + Undecaprenyl-diphospho-N-acetylmuramoyl-(N-acetylglucosamine)-L-alanyl-D-glutaminyl-meso-2,6-diaminopimeloyl-D-alanyl-D-alanine  (cytosol)
   Genes: NODE_3_243171_245360 or NODE_4_187430_185247

3. L-Glutamate:ammonia ligase (ADP-forming), EC 6.3.1.2
   ATP + L-Glutamate + NH3 -> H+ + ADP + Phosphate + L-Glutamine  (cytosol)
   Genes: NODE_3_243171_245360 or NODE_4_187430_185247

4. L-Glutamate:ferredoxin oxidoreductase (transaminating), EC 1.4.7.1
   2 H+ + 2-Oxoglutarate + L-Glutamine + 2 Reducedferredoxin -> 2 L-Glutamate + 2 Oxidizedferredoxin  (cytosol)
   Genes: NODE_4_199825_195305

Genes: NODE_3_243171_245360, NODE_4_187430_185247, NODE_4_199825_195305

Subsystem: ammonia assimilation cycle II